One subsystem of Lactobacillus casei LcY (Tjmoutinho/Lactobacillus), a genome-scale metabolic model of Lacticaseibacillus casei LcY: 6 reactions and 1 gene.
The model file names no subsystems; reactions are grouped by the subsystem or pathway that their identifiers have in BiGG, VMH, KEGG or MetaCyc, so a group may be only a fragment of its pathway.

- 4-Coumaroyl-CoA + Pelargonin <-> CoA + Pelargonidin 3-O-beta-D-glucoside 5-O-(6-coumaroyl-beta-D-glucoside) in the cytosol. hydroxycinnamoyl-CoA:anthocyanidin 3,5-diglucoside 5-O-glucoside-6'''-O-hydroxycinnamoyltransferase (EC 2.3.1.153), encoded by 1321951_._5_._peg_._2707.
- Caffeoyl-CoA + Cyanin <-> CoA + Cyanidin 3-glucoside 5-caffeoylglucoside in the cytosol. hydroxycinnamoyl-CoA:anthocyanidin 3,5-diglucoside 5-O-glucoside-6'''-O-hydroxycinnamoyltransferase (EC 2.3.1.153), encoded by 1321951_._5_._peg_._2707.
- Caffeoyl-CoA + Delphin <-> CoA + Delphinidin 3-glucoside 5-caffoyl-glucoside in the cytosol. hydroxycinnamoyl-CoA:anthocyanidin 3,5-diglucoside 5-O-glucoside-6'''-O-hydroxycinnamoyltransferase (EC 2.3.1.153), encoded by 1321951_._5_._peg_._2707.
- 4-Coumaroyl-CoA + Delphin <-> CoA + Delphinidin 3-O-beta-D-glucoside 5-O-(6-coumaroyl-beta-D-glucoside) in the cytosol. hydroxycinnamoyl-CoA:anthocyanidin 3,5-diglucoside 5-O-glucoside-6'''-O-hydroxycinnamoyltransferase (EC 2.3.1.153), encoded by 1321951_._5_._peg_._2707.
- Caffeoyl-CoA + Pelargonin <-> CoA + Pelargonidin 3-glucoside 5-caffeoylglucoside in the cytosol. hydroxycinnamoyl-CoA:anthocyanidin 3,5-diglucoside 5-O-glucoside-6'''-O-hydroxycinnamoyltransferase (EC 2.3.1.153), encoded by 1321951_._5_._peg_._2707.
- 4-Coumaroyl-CoA + Cyanin <-> CoA + Cyanidin 3-O-beta-D-glucoside 5-O-(6-coumaroyl-beta-D-glucoside) in the cytosol. hydroxycinnamoyl-CoA:anthocyanidin 3,5-diglucoside 5-O-glucoside-6'''-O-hydroxycinnamoyltransferase (EC 2.3.1.153), encoded by 1321951_._5_._peg_._2707.

Subsystem: Anthocyanin biosynthesis